Reactions with no subsystem in Pseudomonas fluorescens F113 (part 3 of 6)
Subsystem of Path2Models BMID000000141042, a genome-scale metabolic model of Pseudomonas fluorescens F113. It holds 844 reactions and 587 genes.

276. MNXR64011_i, EC 1.1.1.100
   H(+) + a cis,cis-delta13,31-3-oxo-C50:2-[acp] + NADPH <-> a cis,cis-delta13,31-3-hydroxy C50:2-[acp] + NADP(+)  (intracellular)
   Genes: MetaCyc_GJXA_688_MONOMER or MetaCyc_GJXA_836_MONOMER or MetaCyc_GJXA_840_MONOMER or MetaCyc_GJXA_846_MONOMER or MetaCyc_GJXA_2508_MONOMER or MetaCyc_GJXA_3389_MONOMER or MetaCyc_GJXA_3488_MONOMER or MetaCyc_GJXA_3545_MONOMER or MetaCyc_GJXA_3757_MONOMER or MetaCyc_GJXA_4581_MONOMER

277. MNXR24130_i, EC 1.1.1.100
   H(+) + a 3-oxo-cis-Δ5-dodecenoyl-[acp] + NADPH <-> a 3R-hydroxy cis Δ5-dodecenoyl-[acp] + NADP(+)  (intracellular)
   Genes: MetaCyc_GJXA_688_MONOMER or MetaCyc_GJXA_836_MONOMER or MetaCyc_GJXA_840_MONOMER or MetaCyc_GJXA_846_MONOMER or MetaCyc_GJXA_2508_MONOMER or MetaCyc_GJXA_3389_MONOMER or MetaCyc_GJXA_3488_MONOMER or MetaCyc_GJXA_3545_MONOMER or MetaCyc_GJXA_3757_MONOMER or MetaCyc_GJXA_4581_MONOMER

278. MNXR24131_i, EC 4.2.1.59
   a trans-Δ3-cis-Δ5-dodecenoyl-[acp] + H2O <-> a 3R-hydroxy cis Δ5-dodecenoyl-[acp]  (intracellular)

279. MNXR23878_i, EC 1.1.1.100
   H(+) + NADPH + a 3-oxo-myristoyl-[acp] <-> NADP(+) + an (3R)-3-hydroxymyristoyl-[acp]  (intracellular)
   Genes: MetaCyc_GJXA_688_MONOMER or MetaCyc_GJXA_836_MONOMER or MetaCyc_GJXA_840_MONOMER or MetaCyc_GJXA_846_MONOMER or MetaCyc_GJXA_2508_MONOMER or MetaCyc_GJXA_3389_MONOMER or MetaCyc_GJXA_3488_MONOMER or MetaCyc_GJXA_3545_MONOMER or MetaCyc_GJXA_3757_MONOMER or MetaCyc_GJXA_4581_MONOMER

280. MNXR38095_i, EC 2.3.1.129
   UDP-N-acetyl-alpha-D-glucosamine(2-) + an (3R)-3-hydroxymyristoyl-[acp] <-> UDP-3-O-[(3R)-3-hydroxytetradecanoyl]-N-acetyl-alpha-D-glucosamine + holo-[acyl-carrier protein]  (intracellular)

281. MNXR37880_i, EC 2.3.1.41
   CO(2) + a 3-oxo-hexanoyl-[acp] + holo-[acyl-carrier protein] <-> a butyryl-[acp] + a malonyl-[acp]  (intracellular)

282. MNXR63792_i, EC 2.3.1.41
   H(+) + a butyryl-[acp] + malonyl-CoA <-> CoA + CO(2) + a 3-oxo-hexanoyl-[acp]  (intracellular)
   Genes: MetaCyc_GJXA_2910_MONOMER

283. MNXR23864_i, EC 1.1.1.100
   H(+) + NADPH + a 3-oxo-hexanoyl-[acp] <-> an (R)-3-hydroxyhexanoyl-[acp] + NADP(+)  (intracellular)

284. MNXR64073_i, EC 1.1.1.100
   H(+) + a cis,cis-delta9,27-3-oxo-C46:2-[acp] + NADPH <-> a cis,cis-delta9,27-3-hydroxyC46:2-[acp] + NADP(+)  (intracellular)
   Genes: MetaCyc_GJXA_688_MONOMER or MetaCyc_GJXA_836_MONOMER or MetaCyc_GJXA_840_MONOMER or MetaCyc_GJXA_846_MONOMER or MetaCyc_GJXA_2508_MONOMER or MetaCyc_GJXA_3389_MONOMER or MetaCyc_GJXA_3488_MONOMER or MetaCyc_GJXA_3545_MONOMER or MetaCyc_GJXA_3757_MONOMER or MetaCyc_GJXA_4581_MONOMER

285. MNXR64065_i, EC 1.1.1.100
   H(+) + a cis,cis-delta15,27-3-oxo-C46:2-[acp] + NADPH <-> a cis,cis-delta15,27-3-hydroxyC46:2-[acp] + NADP(+)  (intracellular)
   Genes: MetaCyc_GJXA_688_MONOMER or MetaCyc_GJXA_836_MONOMER or MetaCyc_GJXA_840_MONOMER or MetaCyc_GJXA_846_MONOMER or MetaCyc_GJXA_2508_MONOMER or MetaCyc_GJXA_3389_MONOMER or MetaCyc_GJXA_3488_MONOMER or MetaCyc_GJXA_3545_MONOMER or MetaCyc_GJXA_3757_MONOMER or MetaCyc_GJXA_4581_MONOMER

286. MNXR20300_i, EC 1.3.1.34
   H(+) + trans-Δ2, cis-Δ4-decadienoyl-CoA + NADPH <-> NADP(+) + trans-dec-2-enoyl-CoA  (intracellular)
   Genes: MetaCyc_GJXA_4917_MONOMER

287. MNXR63112_i, EC 1.3.8.7
   an oxidized electron-transfer flavoprotein + decanoyl-CoA <-> a reduced electron-transfer flavoprotein + trans-dec-2-enoyl-CoA  (intracellular)
   Genes: MetaCyc_GJXA_269_MONOMER or MetaCyc_GJXA_270_MONOMER or MetaCyc_GJXA_504_MONOMER or MetaCyc_GJXA_1376_MONOMER or MetaCyc_GJXA_2872_MONOMER or MetaCyc_GJXA_3050_MONOMER or MetaCyc_GJXA_3900_MONOMER or MetaCyc_GJXA_5165_MONOMER or MetaCyc_GJXA_5427_MONOMER or MetaCyc_GJXA_5428_MONOMER or MetaCyc_GJXA_5430_MONOMER

288. MNXR24757_i, EC 1.5.8.3
   H2O + an oxidized electron-transfer flavoprotein + sarcosine <-> a reduced electron-transfer flavoprotein + glycine + formaldehyde  (intracellular)

289. MNXR61470_i, EC 1.5.5.1
   a reduced electron-transfer flavoprotein + L-glutamine residue <-> an ubiquinol + an oxidized electron-transfer flavoprotein  (intracellular)
   Genes: MetaCyc_GJXA_4144_MONOMER

290. MNXR63900_i, EC 1.1.5.3
   L-glutamine residue + sn-glycerol 3-phosphate(2-) <-> an ubiquinol + glycerone phosphate  (intracellular)
   Genes: MetaCyc_GJXA_4248_MONOMER or MetaCyc_GJXA_4610_MONOMER

291. MNXR63906_i, EC 1.10.3.-
   4 H(+) + 2 H2O + 2 L-glutamine residue <-> 4 H(+) + 2 an ubiquinol + dioxygen  (intracellular)
   Genes: MetaCyc_GJXA_3116_MONOMER or MetaCyc_GJXA_3117_MONOMER

292. MNXR62587_i, EC 1.10.3.10, 1.10.3.11
   5 H(+) + 2 H2O + 2 L-glutamine residue <-> 5 H(+) + 2 an ubiquinol + dioxygen  (intracellular)
   Genes: MetaCyc_GJXA_3116_MONOMER or MetaCyc_GJXA_3117_MONOMER

293. MNXR61961_i, EC 1.1.5.2
   beta-D-glucose + L-glutamine residue <-> an ubiquinol + D-glucono-1,5-lactone  (intracellular)

294. MNXR63907_i, EC 1.10.3.10
   8 H(+) + 2 H2O + 2 L-glutamine residue <-> 8 H(+) + 2 an ubiquinol + dioxygen  (intracellular)
   Genes: MetaCyc_GJXA_4863_MONOMER or MetaCyc_GJXA_4864_MONOMER or MetaCyc_GJXA_4865_MONOMER or MetaCyc_GJXA_4866_MONOMER

295. MNXR62271_i, EC 1.1.5.5
   ethanol + L-glutamine residue <-> an ubiquinol + acetaldehyde  (intracellular)
   Genes: MetaCyc_GJXA_1389_MONOMER or MetaCyc_GJXA_2083_MONOMER or MetaCyc_GJXA_3968_MONOMER or MetaCyc_GJXA_4146_MONOMER or MetaCyc_GJXA_5378_MONOMER

296. MNXR64189_i, EC 1.3.5.1
   succinate(2-) + L-glutamine residue <-> an ubiquinol + fumarate(2-)  (intracellular)
   Genes: MetaCyc_GJXA_4272_MONOMER or MetaCyc_GJXA_4846_MONOMER

297. MNXR61449_i, EC 1.10.2.2
   2 a reduced c-type cytochrome + L-glutamine residue <-> an ubiquinol + 2 ferricytochrome c  (intracellular)
   Genes: MetaCyc_GJXA_4831_MONOMER or MetaCyc_GJXA_4832_MONOMER or MetaCyc_GJXA_4833_MONOMER

298. MNXR62045_i, EC 1.6.5.3
   5 H(+) + NADH(2-) + L-glutamine residue <-> 4 H(+) + an ubiquinol + NAD(+)  (intracellular)
   Genes: MetaCyc_GJXA_163_MONOMER

299. MNXR22914_i, EC 1.1.1.1
   H(+) + NADH(2-) + 3-methylthiopropanal <-> 3-methylthiopropanol + NAD(+)  (intracellular)
   Genes: MetaCyc_GJXA_2083_MONOMER or MetaCyc_GJXA_3968_MONOMER or MetaCyc_GJXA_4146_MONOMER or MetaCyc_GJXA_5378_MONOMER

300. MNXR61625_i
   CoA + 2-oxoglutarate + NAD(+) <-> NADH(2-) + CO(2) + succinyl-CoA  (intracellular)
   Genes: MetaCyc_GJXA_4268_MONOMER

301. MNXR64187_i, EC 6.2.1.5
   ADP + phosphate + succinyl-CoA <-> CoA + succinate(2-) + ATP  (intracellular)
   Genes: MetaCyc_GJXA_4265_MONOMER

302. MNXR9564_i, EC 1.14.11.34
   H(+) + N(omega)-hydroxyarginine + CO(2) + succinate(2-) <-> 2-oxoglutarate + dioxygen + L-argininium(1+)  (intracellular)

303. MNXR3069_i, EC 1.1.1.42
   D-threo-isocitrate(3-) + NADP(+) <-> CO(2) + 2-oxoglutarate + NADPH  (intracellular)
   Genes: MetaCyc_GJXA_2188_MONOMER

304. MNXR3068_i, EC 1.1.1.286, 1.1.1.41
   D-threo-isocitrate(3-) + NAD(+) <-> NADH(2-) + CO(2) + 2-oxoglutarate  (intracellular)
   Genes: MetaCyc_GJXA_2188_MONOMER

305. MNXR62060_i, EC 1.14.11.16
   CO(2) + succinate(2-) + peptide-3-hydroxy-L-aspartate <-> a [protein]-L-aspartate + 2-oxoglutarate + dioxygen  (intracellular)
   Genes: MetaCyc_GJXA_234_MONOMER or MetaCyc_GJXA_1483_MONOMER

306. phytanoyl-CoA, 2-oxoglutarate:oxygen oxidoreductase (2-hydroxylating), EC 1.14.11.18
   CO(2) + succinate(2-) + 2-hydroxyphytanoyl-CoA(4-) <-> 2-oxoglutarate + dioxygen + phytanoyl-CoA(4-)  (intracellular)
   Genes: MetaCyc_GJXA_1451_MONOMER

307. MNXR64142_i, EC 1.14.11.-
   CO(2) + succinate(2-) + a 2-hydroxy-3-methyl-branched 2,3,4-saturated fatty acyl-CoA <-> 2-oxoglutarate + dioxygen + a 3-methyl-branched 2,3,4-saturated fatty acyl-CoA  (intracellular)
   Genes: MetaCyc_GJXA_1451_MONOMER

308. MNXR64141_i, EC 6.2.1.-
   diphosphate(3-) + AMP + a 3-methyl-branched 2,3,4-saturated fatty acyl-CoA <-> CoA + ATP + a 3-methyl-branched 2,3,4-saturated fatty acid  (intracellular)
   Genes: MetaCyc_GJXA_1318_MONOMER or MetaCyc_GJXA_1319_MONOMER or MetaCyc_GJXA_3047_MONOMER or MetaCyc_GJXA_3072_MONOMER or MetaCyc_GJXA_3102_MONOMER or MetaCyc_GJXA_3103_MONOMER

309. L-glutamate:ferredoxin oxidoreductase (deaminating), EC 1.4.7.1
   3 H(+) + NH4(+) + 2 reduced ferredoxin + 2-oxoglutarate <-> 2 oxidized ferredoxin + H2O + L-glutamate  (intracellular)
   Genes: MetaCyc_GJXA_4716_MONOMER

310. MNXR57132_i, EC 1.2.7.4
   H(+) + CO(2) + reduced ferredoxin <-> oxidized ferredoxin + H2O + carbon monoxide  (intracellular)

311. MNXR61853_i, EC 2.3.1.169
   CoA + a [methyl-Co(III) corrinoid Fe-S protein] + carbon monoxide <-> acetyl-CoA(4-) + a [Co(I) corrinoid Fe-S protein]  (intracellular)

312. MNXR20546_i, EC 2.1.1.258
   5-methyltetrahydrofolate(2-) + a [Co(I) corrinoid Fe-S protein] <-> (6S)-5,6,7,8-tetrahydrofolate + a [methyl-Co(III) corrinoid Fe-S protein]  (intracellular)

313. R09093
   (6R)-5,10-methylenetetrahydrofolate + H2O <-> formaldehyde + (6S)-5,6,7,8-tetrahydrofolate  (intracellular)

314. methanol:hydrogen-peroxide oxidoreductase, EC 1.11.1.21, 1.11.1.6, 1.11.1.7
   2 H2O + formaldehyde <-> methanol + hydrogen peroxide  (intracellular)
   Genes: PSF113_0028 or PSF113_3891 or PSF113_5075 or PSF113_5269 or PSF113_0783

315. MNXR21002_i, EC 3.1.1.1
   H(+) + methanol + indole-3-acetate <-> methyl indole-3-acetate + H2O  (intracellular)
   Genes: MetaCyc_GJXA_3883_MONOMER or MetaCyc_GJXA_4770_MONOMER or MetaCyc_GJXA_5453_MONOMER

316. MNXR62209_i, EC 3.1.1.1
   H2O + methyl (-)-jasmonate <-> H(+) + methanol + jasmonate  (intracellular)
   Genes: MetaCyc_GJXA_3883_MONOMER or MetaCyc_GJXA_4770_MONOMER or MetaCyc_GJXA_5453_MONOMER

317. MNXR24752_i, EC 3.1.1.1
   H(+) + methanol + salicylate <-> methyl salicylate + H2O  (intracellular)
   Genes: MetaCyc_GJXA_3883_MONOMER or MetaCyc_GJXA_4770_MONOMER or MetaCyc_GJXA_5453_MONOMER

318. MNXR62022_i, EC 3.1.1.61
   methanol + peptidyl-glutamate <-> a protein-L-glutamate--O5-methyl-ester + H2O  (intracellular)
   Genes: MetaCyc_GJXA_2736_MONOMER

319. TDPFUCACTRANS-RXN.c, EC 2.3.1.-, 2.3.1.210
   H(+) + CoA + dTDP-4-acetamido-4,6-dideoxy-D-galactose <-> dTDP-4-amino-4,6-dideoxy-D-galactose + acetyl-CoA(4-)  (intracellular)

320. MNXR22522_i
   2 H2O + acetyl-CoA(4-) <-> 5 H(+) + CoA + glyoxylate  (intracellular)

321. MNXR62931_i, EC 1.4.3.19
   H(+) + 2-iminoacetate + H2O <-> NH4(+) + glyoxylate  (intracellular)

322. sarcosine:oxygen oxidoreductase (deaminating), EC 1.4.3.19
   H2O + sarcosine + dioxygen <-> hydrogen peroxide + methylammonium + glyoxylate  (intracellular)
   Genes: MetaCyc_GJXA_3546_MONOMER or MetaCyc_GJXA_3547_MONOMER or MetaCyc_GJXA_3548_MONOMER or MetaCyc_GJXA_3549_MONOMER or MetaCyc_GJXA_3560_MONOMER or MetaCyc_GJXA_4773_MONOMER or MetaCyc_GJXA_4885_MONOMER

323. MNXR3074_i, EC 4.1.3.1
   D-threo-isocitrate(3-) <-> succinate(2-) + glyoxylate  (intracellular)
   Genes: MetaCyc_GJXA_2180_MONOMER

324. MNXR52112_i, EC 1.3.5.4
   succinate(2-) + a menaquinone <-> a menaquinol + fumarate(2-)  (intracellular)
   Genes: MetaCyc_GJXA_4270_MONOMER

325. MNXR63934_i, EC 1.3.5.3
   protoporphyrinogen(2-) + 3 a menaquinone <-> 3 a menaquinol + Protoporphyrin  (intracellular)

326. MNXR52452_i, EC 1.1.5.4
   a menaquinol + oxaloacetate <-> a menaquinone + (S)-malate  (intracellular)
   Genes: MetaCyc_GJXA_4937_MONOMER

327. MNXR37177_i, EC 1.1.5.4
   a quinone + (S)-malate <-> a quinol + oxaloacetate  (intracellular)
   Genes: MetaCyc_GJXA_2134_MONOMER or MetaCyc_GJXA_4937_MONOMER

328. NADPH:quinone oxidoreductase, EC 1.6.5.10, 1.6.5.2
   H(+) + a quinone + NADPH <-> a quinol + NADP(+)  (intracellular)
   Genes: MetaCyc_GJXA_2289_MONOMER or MetaCyc_GJXA_2791_MONOMER or MetaCyc_GJXA_3595_MONOMER or MetaCyc_GJXA_5709_MONOMER

329. MNXR64059_i, EC 1.1.1.100
   H(+) + a cis,cis-delta19,37-3-oxo-C56:2-[acp] + NADPH <-> a cis,cis-delta19,37-3-hydroxy-C56:2-[acp] + NADP(+)  (intracellular)
   Genes: MetaCyc_GJXA_688_MONOMER or MetaCyc_GJXA_836_MONOMER or MetaCyc_GJXA_840_MONOMER or MetaCyc_GJXA_846_MONOMER or MetaCyc_GJXA_2508_MONOMER or MetaCyc_GJXA_3389_MONOMER or MetaCyc_GJXA_3488_MONOMER or MetaCyc_GJXA_3545_MONOMER or MetaCyc_GJXA_3757_MONOMER or MetaCyc_GJXA_4581_MONOMER

330. RXN-14023
   glycolaldehyde + H(+) + NADPH <-> ethylene glycol + NADP(+)  (intracellular)
   Genes: MetaCyc_GJXA_2147_MONOMER or MetaCyc_GJXA_2501_MONOMER or MetaCyc_GJXA_2507_MONOMER or MetaCyc_GJXA_2592_MONOMER or MetaCyc_GJXA_2622_MONOMER or MetaCyc_GJXA_2761_MONOMER or MetaCyc_GJXA_2781_MONOMER or MetaCyc_GJXA_2833_MONOMER or MetaCyc_GJXA_3508_MONOMER or MetaCyc_GJXA_5231_MONOMER or MetaCyc_GJXA_5794_MONOMER

331. MNXR22954_i, EC 1.3.1.34
   H(+) + NADP(+) + a trans-3-enoyl-CoA <-> a 2-trans-4-cis-dienoyl-CoA + NADPH  (intracellular)
   Genes: MetaCyc_GJXA_4917_MONOMER

332. MNXR62516_i, EC 1.2.1.-
   H(+) + H(+) + apo-4'-lycopenoate + NADPH <-> apo-4'-lycopenal + H2O + NADP(+)  (intracellular)
   Genes: MetaCyc_GJXA_2147_MONOMER or MetaCyc_GJXA_2501_MONOMER or MetaCyc_GJXA_2507_MONOMER or MetaCyc_GJXA_2592_MONOMER or MetaCyc_GJXA_2622_MONOMER or MetaCyc_GJXA_2761_MONOMER or MetaCyc_GJXA_2781_MONOMER or MetaCyc_GJXA_2833_MONOMER or MetaCyc_GJXA_3508_MONOMER or MetaCyc_GJXA_5231_MONOMER or MetaCyc_GJXA_5794_MONOMER

333. MNXR23888_i, EC 1.1.1.100
   H(+) + a 3-oxo-petroslinoyl-[acp] + NADPH <-> a (R)-3-hydroxypetroselinoyl-[acp] + NADP(+)  (intracellular)
   Genes: MetaCyc_GJXA_688_MONOMER or MetaCyc_GJXA_836_MONOMER or MetaCyc_GJXA_840_MONOMER or MetaCyc_GJXA_846_MONOMER or MetaCyc_GJXA_2508_MONOMER or MetaCyc_GJXA_3389_MONOMER or MetaCyc_GJXA_3488_MONOMER or MetaCyc_GJXA_3545_MONOMER or MetaCyc_GJXA_3757_MONOMER or MetaCyc_GJXA_4581_MONOMER

334. MNXR21506_i, EC 1.1.1.100
   H(+) + a 3-oxo-glutaryl-[acp] methyl ester + NADPH <-> a 3R-hydroxyglutaryl-[acp] methyl ester + NADP(+)  (intracellular)
   Genes: MetaCyc_GJXA_688_MONOMER or MetaCyc_GJXA_836_MONOMER or MetaCyc_GJXA_840_MONOMER or MetaCyc_GJXA_846_MONOMER or MetaCyc_GJXA_2508_MONOMER or MetaCyc_GJXA_3389_MONOMER or MetaCyc_GJXA_3488_MONOMER or MetaCyc_GJXA_3545_MONOMER or MetaCyc_GJXA_3757_MONOMER or MetaCyc_GJXA_4581_MONOMER

335. MNXR21507_i, EC 4.2.1.59
   a 3R-hydroxyglutaryl-[acp] methyl ester <-> an enoylglutaryl-[acp] methyl ester + H2O  (intracellular)

336. MNXR64079_i, EC 1.1.1.100
   H(+) + a cis,cis-delta17,29-3-oxo-C48:2-[acp] + NADPH <-> a cis,cis-delta17,29-3-hydroxyC48:2-[acp] + NADP(+)  (intracellular)
   Genes: MetaCyc_GJXA_688_MONOMER or MetaCyc_GJXA_836_MONOMER or MetaCyc_GJXA_840_MONOMER or MetaCyc_GJXA_846_MONOMER or MetaCyc_GJXA_2508_MONOMER or MetaCyc_GJXA_3389_MONOMER or MetaCyc_GJXA_3488_MONOMER or MetaCyc_GJXA_3545_MONOMER or MetaCyc_GJXA_3757_MONOMER or MetaCyc_GJXA_4581_MONOMER

337. MNXR64021_i, EC 1.1.1.100
   H(+) + a cis-delta11-3-oxo-C30:1-[acp] + NADPH <-> a cis-delta11-3-hydroxyC30:1-[acp] + NADP(+)  (intracellular)
   Genes: MetaCyc_GJXA_688_MONOMER or MetaCyc_GJXA_836_MONOMER or MetaCyc_GJXA_840_MONOMER or MetaCyc_GJXA_846_MONOMER or MetaCyc_GJXA_2508_MONOMER or MetaCyc_GJXA_3389_MONOMER or MetaCyc_GJXA_3488_MONOMER or MetaCyc_GJXA_3545_MONOMER or MetaCyc_GJXA_3757_MONOMER or MetaCyc_GJXA_4581_MONOMER

338. MNXR64043_i, EC 1.1.1.100
   H(+) + a cis-delta21-3-oxo-C40:1-[acp] + NADPH <-> a cis-delta21-3-hydroxyC40:1-[acp] + NADP(+)  (intracellular)
   Genes: MetaCyc_GJXA_688_MONOMER or MetaCyc_GJXA_836_MONOMER or MetaCyc_GJXA_840_MONOMER or MetaCyc_GJXA_846_MONOMER or MetaCyc_GJXA_2508_MONOMER or MetaCyc_GJXA_3389_MONOMER or MetaCyc_GJXA_3488_MONOMER or MetaCyc_GJXA_3545_MONOMER or MetaCyc_GJXA_3757_MONOMER or MetaCyc_GJXA_4581_MONOMER

339. MNXR64031_i, EC 1.1.1.100
   H(+) + a cis,cis-delta13,25-3-oxo-C44:2-[acp] + NADPH <-> a cis,cis-delta13,25-3-hydroxyC44:2-[acp] + NADP(+)  (intracellular)
   Genes: MetaCyc_GJXA_688_MONOMER or MetaCyc_GJXA_836_MONOMER or MetaCyc_GJXA_840_MONOMER or MetaCyc_GJXA_846_MONOMER or MetaCyc_GJXA_2508_MONOMER or MetaCyc_GJXA_3389_MONOMER or MetaCyc_GJXA_3488_MONOMER or MetaCyc_GJXA_3545_MONOMER or MetaCyc_GJXA_3757_MONOMER or MetaCyc_GJXA_4581_MONOMER

340. MNXR32099_i, EC 1.3.1.54
   H(+) + NADPH + precorrin-6A <-> NADP(+) + precorrin-6B  (intracellular)

341. MNXR23892_i, EC 1.1.1.100
   H(+) + a 3-oxo-cis-vaccenoyl-[acp] + NADPH <-> a (R)-3-hydroxy-cis-vaccenoyl-[acp] + NADP(+)  (intracellular)
   Genes: MetaCyc_GJXA_688_MONOMER or MetaCyc_GJXA_836_MONOMER or MetaCyc_GJXA_840_MONOMER or MetaCyc_GJXA_846_MONOMER or MetaCyc_GJXA_2508_MONOMER or MetaCyc_GJXA_3389_MONOMER or MetaCyc_GJXA_3488_MONOMER or MetaCyc_GJXA_3545_MONOMER or MetaCyc_GJXA_3757_MONOMER or MetaCyc_GJXA_4581_MONOMER

342. MNXR23893_i, EC 4.2.1.59
   a (R)-3-hydroxy-cis-vaccenoyl-[acp] <-> a cis-vaccen-2-enoyl-[acp] + H2O  (intracellular)

343. MNXR20965_i, EC 1.1.1.100
   H(+) + a 3-oxo-cis-Δ7-tetradecenoyl-[acp] + NADPH <-> a 3R-hydroxy cis Δ7-tetradecenoyl-[acp] + NADP(+)  (intracellular)
   Genes: MetaCyc_GJXA_688_MONOMER or MetaCyc_GJXA_836_MONOMER or MetaCyc_GJXA_840_MONOMER or MetaCyc_GJXA_846_MONOMER or MetaCyc_GJXA_2508_MONOMER or MetaCyc_GJXA_3389_MONOMER or MetaCyc_GJXA_3488_MONOMER or MetaCyc_GJXA_3545_MONOMER or MetaCyc_GJXA_3757_MONOMER or MetaCyc_GJXA_4581_MONOMER

344. MNXR20966_i, EC 4.2.1.59
   a 3R-hydroxy cis Δ7-tetradecenoyl-[acp] <-> a trans-Δ3-cis-Δ7-tetradecenoyl-[acp] + H2O  (intracellular)

345. MNXR64091_i, EC 1.1.1.100
   H(+) + a cis,cis-delta19,31-3-oxo-C50:2-[acp] + NADPH <-> a cis,cis-delta19,31-3-hydroxyC50:2-[acp] + NADP(+)  (intracellular)
   Genes: MetaCyc_GJXA_688_MONOMER or MetaCyc_GJXA_836_MONOMER or MetaCyc_GJXA_840_MONOMER or MetaCyc_GJXA_846_MONOMER or MetaCyc_GJXA_2508_MONOMER or MetaCyc_GJXA_3389_MONOMER or MetaCyc_GJXA_3488_MONOMER or MetaCyc_GJXA_3545_MONOMER or MetaCyc_GJXA_3757_MONOMER or MetaCyc_GJXA_4581_MONOMER

346. MNXR64085_i, EC 1.1.1.100
   H(+) + a cis,cis-delta11,29-3-oxo-C48:2-[acp] + NADPH <-> a cis,cis-delta11,29-3-hydroxy C48:2-[acp] + NADP(+)  (intracellular)
   Genes: MetaCyc_GJXA_688_MONOMER or MetaCyc_GJXA_836_MONOMER or MetaCyc_GJXA_840_MONOMER or MetaCyc_GJXA_846_MONOMER or MetaCyc_GJXA_2508_MONOMER or MetaCyc_GJXA_3389_MONOMER or MetaCyc_GJXA_3488_MONOMER or MetaCyc_GJXA_3545_MONOMER or MetaCyc_GJXA_3757_MONOMER or MetaCyc_GJXA_4581_MONOMER

347. MNXR22677_i
   H(+) + N-acetyl-L-2-aminoadipate 6-phosphate + NADPH <-> N-acetyl-L-2-aminoadipate semialdehyde + NADP(+) + phosphate  (intracellular)
   Genes: MetaCyc_GJXA_3162_MONOMER

348. MNXR64074_i, EC 1.1.1.100
   H(+) + a cis,cis-delta21,39-3-oxo-C58:2-[acp] + NADPH <-> a cis,cis-delta21,39-3-hydroxyC58:2-[acp] + NADP(+)  (intracellular)
   Genes: MetaCyc_GJXA_688_MONOMER or MetaCyc_GJXA_836_MONOMER or MetaCyc_GJXA_840_MONOMER or MetaCyc_GJXA_846_MONOMER or MetaCyc_GJXA_2508_MONOMER or MetaCyc_GJXA_3389_MONOMER or MetaCyc_GJXA_3488_MONOMER or MetaCyc_GJXA_3545_MONOMER or MetaCyc_GJXA_3757_MONOMER or MetaCyc_GJXA_4581_MONOMER

349. MNXR64040_i, EC 1.1.1.100
   H(+) + a cis,cis-delta7,19-3-oxo-C38:2-[acp] + NADPH <-> a cis,cis-delta7,19-3-hydroxyC38:2-[acp] + NADP(+)  (intracellular)
   Genes: MetaCyc_GJXA_688_MONOMER or MetaCyc_GJXA_836_MONOMER or MetaCyc_GJXA_840_MONOMER or MetaCyc_GJXA_846_MONOMER or MetaCyc_GJXA_2508_MONOMER or MetaCyc_GJXA_3389_MONOMER or MetaCyc_GJXA_3488_MONOMER or MetaCyc_GJXA_3545_MONOMER or MetaCyc_GJXA_3757_MONOMER or MetaCyc_GJXA_4581_MONOMER

350. MNXR21510_i, EC 1.1.1.100
   H(+) + a 3-oxo-pimelyl-[acp] methyl ester + NADPH <-> a 3R-hydroxypimelyl-[acp] methyl ester + NADP(+)  (intracellular)
   Genes: MetaCyc_GJXA_688_MONOMER or MetaCyc_GJXA_836_MONOMER or MetaCyc_GJXA_840_MONOMER or MetaCyc_GJXA_846_MONOMER or MetaCyc_GJXA_2508_MONOMER or MetaCyc_GJXA_3389_MONOMER or MetaCyc_GJXA_3488_MONOMER or MetaCyc_GJXA_3545_MONOMER or MetaCyc_GJXA_3757_MONOMER or MetaCyc_GJXA_4581_MONOMER

351. MNXR21511_i, EC 4.2.1.59
   a 3R-hydroxypimelyl-[acp] methyl ester <-> an enoylpimelyl-[acp] methyl ester + H2O  (intracellular)

352. MNXR19616_i, EC 1.1.1.100
   H(+) + NADPH + a 3-oxoacyl-[acp] <-> NADP(+) + a (3R)-3-hydroxyacyl-[acyl-carrier protein]  (intracellular)
   Genes: MetaCyc_GJXA_688_MONOMER or MetaCyc_GJXA_836_MONOMER or MetaCyc_GJXA_840_MONOMER or MetaCyc_GJXA_846_MONOMER or MetaCyc_GJXA_2508_MONOMER or MetaCyc_GJXA_3389_MONOMER or MetaCyc_GJXA_3488_MONOMER or MetaCyc_GJXA_3545_MONOMER or MetaCyc_GJXA_3757_MONOMER or MetaCyc_GJXA_4581_MONOMER

353. MNXR19611_i, EC 4.2.1.59
   H2O + a trans-2-enoyl-[acyl-carrier protein] <-> a (3R)-3-hydroxyacyl-[acyl-carrier protein]  (intracellular)

354. MNXR49847_i, EC 1.6.5.10
   H(+) + an electron-transfer-related quinone + NADPH <-> NADP(+) + an electron-transfer-related quinol  (intracellular)
   Genes: MetaCyc_GJXA_1213_MONOMER

355. MNXR49865_i, EC 1.1.5.3
   glycerone phosphate + an electron-transfer-related quinol <-> an electron-transfer-related quinone + sn-glycerol 3-phosphate(2-)  (intracellular)
   Genes: MetaCyc_GJXA_4248_MONOMER

356. MNXR49238_i, EC 1.4.5.-
   NH4(+) + pyruvate + an electron-transfer-related quinol <-> D-alanine zwitterion + H2O + an electron-transfer-related quinone  (intracellular)

357. MNXR49244_i, EC 1.1.5.-
   pyruvate + an electron-transfer-related quinol <-> an electron-transfer-related quinone + (R)-lactate  (intracellular)
   Genes: MetaCyc_GJXA_4457_MONOMER

358. MNXR61446_i, EC 1.1.2.5
   2 H(+) + 2 a reduced cytochrome c-553 + pyruvate <-> 2 an oxidized cytochrome c-553 + (R)-lactate  (intracellular)
   Genes: MetaCyc_GJXA_4457_MONOMER

359. MNXR62348_i, EC 3.4.16.4
   a peptidoglycan dimer (meso-diaminopimelate containing) + 2 H2O <-> a peptidoglycan with D,D cross-links (meso-diaminopimelate containing) + 2 D-alanine zwitterion + Undecaprenyl diphosphate  (intracellular)
   Genes: MetaCyc_GJXA_4819_MONOMER

360. MNXR21182_i
   4 H2O + 2 a peptidoglycan dimer (mycobacteria) <-> H(+) + a peptidoglycan with D,D cross-links (mycobacteria) + 4 D-alanine zwitterion + ω, mono-trans,octa-cis-decaprenyl diphosphate  (intracellular)

361. MNXR21372_i, EC 2.4.1.-
   H(+) + ω, mono-trans,octa-cis-decaprenyl diphosphate + a peptidoglycan dimer (mycobacteria) <-> 2 N-acetylglucosamine--N-acetylmuramyl-(pentapeptide) pyrophosphoryl-decaprenol  (intracellular)

362. MNXR62270_i, EC 2.4.1.227
   H(+) + N-acetylglucosamine--N-acetylmuramyl-(pentapeptide) pyrophosphoryl-decaprenol + UDP <-> N-acetylmuramoyl-pentapeptide-diphospho-decaprenol + UDP-N-acetyl-alpha-D-glucosamine(2-)  (intracellular)
   Genes: MetaCyc_GJXA_4813_MONOMER

363. MNXR62269_i, EC 2.7.8.-
   UDP-N-acetylmuramoyl-L-alanyl-D-glutamyl-6-carboxy-L-lysyl-D-alanyl-D-alanine + trans,octacis-decaprenyl phosphate <-> N-acetylmuramoyl-pentapeptide-diphospho-decaprenol + UMP(2-)  (intracellular)
   Genes: MetaCyc_GJXA_4816_MONOMER

364. MNXR61617_i, EC 2.7.8.6
   UMP(2-) + α-D-galactosyl-diphosphoundecaprenol <-> ditrans,octacis-undecaprenyl phosphate + UDP-alpha-D-galactose  (intracellular)
   Genes: MetaCyc_GJXA_1987_MONOMER

365. MNXR63879_i, EC 2.4.1.44
   H(+) + UDP + galactosyl-glucosyl-(heptosyl)3-Kdo2-lipid A-bisphosphate <-> UDP-alpha-D-galactose + glucosyl-(heptosyl)3-Kdo2-lipid A-bisphosphate  (intracellular)

366. MNXR37957_i, EC 2.7.1.-
   H(+) + ADP + glucosyl-(heptosyl)3-Kdo2-lipid A-bisphosphate <-> ATP + glucosyl-(heptosyl)3-Kdo2-lipid A-phosphate  (intracellular)

367. MNXR37956_i, EC 2.4.-.-
   H(+) + ADP + glucosyl-(heptosyl)3-Kdo2-lipid A-phosphate <-> ADP-L-glycero-beta-D-manno-heptose + glucosyl-(heptosyl)2-Kdo2-lipid A-phosphate  (intracellular)
   Genes: MetaCyc_GJXA_518_MONOMER

368. MNXR37955_i, EC 2.7.1.-
   H(+) + ADP + glucosyl-(heptosyl)2-Kdo2-lipid A-phosphate <-> ATP + glucosyl-(heptosyl)2-Kdo2-lipid A  (intracellular)
   Genes: MetaCyc_GJXA_520_MONOMER

369. MNXR63878_i, EC 2.4.1.-
   H(+) + UDP + glucosyl-(heptosyl)2-Kdo2-lipid A <-> UDP-D-glucose(2-) + (heptosyl)2-Kdo2-lipid A  (intracellular)
   Genes: MetaCyc_GJXA_519_MONOMER

370. MNXR37951_i, EC 2.-.-.-
   H(+) + ADP + (heptosyl)2-Kdo2-lipid A <-> ADP-L-glycero-beta-D-manno-heptose + heptosyl-Kdo2-lipid A  (intracellular)
   Genes: MetaCyc_GJXA_517_MONOMER

371. MNXR24189_i
   H(+) + heptosyl-Kdo2-lipid IVA + ADP <-> (KDO)2-lipid IVA + ADP-L-glycero-beta-D-manno-heptose  (intracellular)
   Genes: MetaCyc_GJXA_518_MONOMER

372. MNXR37953_i, EC 2.4.-.-
   2 H(+) + ADP-L-glycero-beta-D-manno-heptose + Kdo2-lipid A(6-) <-> ADP + heptosyl-Kdo2-lipid A  (intracellular)
   Genes: MetaCyc_GJXA_518_MONOMER

373. MNXR37961_i, EC 2.4.-.-
   H(+) + ADP + lipid A-core <-> ADP-L-glycero-beta-D-manno-heptose + galactosyl-(glucosyl)3-(heptosyl)3-Kdo2-lipid A-bisphosphate  (intracellular)

374. MNXR63881_i, EC 2.4.1.58
   H(+) + UDP + galactosyl-(glucosyl)3-(heptosyl)3-Kdo2-lipid A-bisphosphate <-> UDP-D-glucose(2-) + galactosyl-(glucosyl)2-(heptosyl)3-Kdo2-lipid A-bisphosphate  (intracellular)

375. MNXR63880_i, EC 2.4.1.73
   H(+) + UDP + galactosyl-(glucosyl)2-(heptosyl)3-Kdo2-lipid A-bisphosphate <-> UDP-D-glucose(2-) + galactosyl-glucosyl-(heptosyl)3-Kdo2-lipid A-bisphosphate  (intracellular)

376. MNXR63785_i
   H(+) + UDP + alpha,alpha-trehalose <-> D-glucopyranose + UDP-D-glucose(2-)  (intracellular)
   Genes: MetaCyc_GJXA_3221_MONOMER

377. MNXR62565_i, EC 3.2.1.-
   starch + H2O <-> D-glucopyranose + linear maltodextrin + beta-maltose  (intracellular)
   Genes: MetaCyc_GJXA_3220_MONOMER

378. MNXR61690_i, EC 3.2.1.141
   alpha,alpha-trehalose + linear maltodextrin <-> a maltooligosyl-trehalose  (intracellular)
   Genes: MetaCyc_GJXA_2808_MONOMER or MetaCyc_GJXA_3220_MONOMER

379. MNXR61837_i, EC 5.4.99.15
   linear maltodextrin <-> a maltooligosyl-trehalose  (intracellular)
   Genes: MetaCyc_GJXA_2806_MONOMER

380. MNXR63227_i, EC 3.2.1.68
   H2O + glycogen <-> linear maltodextrin  (intracellular)
   Genes: MetaCyc_GJXA_2804_MONOMER

381. MNXR62566_i, EC 2.4.1.25
   linear maltodextrin + alpha-D-glucose <-> linear maltodextrin + beta-maltose  (intracellular)
   Genes: MetaCyc_GJXA_2807_MONOMER

382. MNXR36980_i, EC 5.4.99.16
   alpha,alpha-trehalose <-> beta-maltose  (intracellular)
   Genes: MetaCyc_GJXA_3221_MONOMER

383. MNXR61672_i, EC 3.2.1.1
   starch + H2O <-> glucose + beta-maltose  (intracellular)
   Genes: MetaCyc_GJXA_3220_MONOMER

384. MNXR39720_i, EC 3.2.1.20
   H2O + alpha-maltotriose <-> beta-maltose + alpha-D-glucose  (intracellular)

385. MNXR39733_i
   beta-D-glucose + alpha-maltoheptaose <-> alpha-maltohexaose + beta-maltose  (intracellular)
   Genes: MetaCyc_GJXA_2807_MONOMER

386. MNXR39730_i, EC 2.4.1.25
   beta-D-glucose + alpha-maltotetraose <-> alpha-maltotriose + beta-maltose  (intracellular)
   Genes: MetaCyc_GJXA_2807_MONOMER

387. MNXR39737_i, EC 2.4.1.1
   alpha-maltotriose + alpha-D-glucose 1-phosphate(2-) <-> alpha-maltotetraose + phosphate  (intracellular)
   Genes: MetaCyc_GJXA_378_MONOMER

388. MNXR63884_i, EC 3.2.1.33
   H2O + limit dextrin <-> alpha-maltotetraose + a debranched limit dextrin  (intracellular)
   Genes: MetaCyc_GJXA_2804_MONOMER

389. MNXR23576_i, EC 3.2.1.3
   H2O + a debranched limit dextrin <-> beta-D-glucose  (intracellular)
   Genes: MetaCyc_GJXA_1850_MONOMER

390. MNXR63104_i, EC 3.2.1.21
   H2O + neolinustatin <-> beta-D-glucose + lotaustralin  (intracellular)
   Genes: MetaCyc_GJXA_1381_MONOMER

391. MNXR23025_i, EC 3.2.1.21
   H2O + cis-beta-D-glucosyl-2-hydroxycinnamate <-> beta-D-glucose + cis-2-coumarate  (intracellular)
   Genes: MetaCyc_GJXA_1381_MONOMER

392. cellobiose glucohydrolase, EC 3.2.1.108, 3.2.1.21, 3.2.1.74
   2 beta-D-glucose <-> beta-cellobiose + H2O  (intracellular)
   Genes: MetaCyc_GJXA_1381_MONOMER

393. MNXR63102_i, EC 3.2.1.21
   H2O + (R)-4-hydroxymandelonitrile beta-D-glucoside <-> beta-D-glucose + hydrogen cyanide + 4-hydroxybenzaldehyde  (intracellular)
   Genes: MetaCyc_GJXA_1381_MONOMER

394. MNXR63103_i, EC 3.2.1.21
   H2O + linustatin <-> beta-D-glucose + linamarin  (intracellular)
   Genes: MetaCyc_GJXA_1381_MONOMER

395. MNXR49061_i, EC 3.2.1.21
   beta-D-glucose + a non glucosylated glucose acceptor <-> beta-D-glucoside + H2O  (intracellular)
   Genes: MetaCyc_GJXA_1381_MONOMER

396. MNXR19760_i, EC 3.2.1.3
   H2O + glycogen <-> beta-D-glucose + glycogen  (intracellular)
   Genes: MetaCyc_GJXA_1850_MONOMER

397. MNXR19762_i, EC 3.2.1.33
   beta-D-glucose + a debranched limit dextrin <-> a limit dextrin with short branches + H2O  (intracellular)

398. MNXR63669_i, EC 2.4.1.25
   limit dextrin <-> a limit dextrin with short branches  (intracellular)
   Genes: MetaCyc_GJXA_2807_MONOMER

399. MNXR19791_i, EC 3.2.1.74
   beta-D-glucose + a 1,4-β-D-glucan <-> a 1,4-β-D-glucan  (intracellular)
   Genes: MetaCyc_GJXA_1381_MONOMER

400. MNXR61973_i, EC 2.4.1.1
   limit dextrin + alpha-D-glucose 1-phosphate(2-) <-> glycogen + phosphate  (intracellular)
   Genes: MetaCyc_GJXA_378_MONOMER

401. MNXR37839_i, EC 2.4.1.1
   alpha-D-glucose 1-phosphate(2-) <-> a debranched limit dextrin + phosphate  (intracellular)
   Genes: MetaCyc_GJXA_378_MONOMER

402. MNXR62592_i, EC 2.4.1.25
   alpha-maltotriose + glucan <-> D-glucopyranose + glucan  (intracellular)
   Genes: MetaCyc_GJXA_2807_MONOMER